One subsystem of R_gnavus (DriesClose/Validation-PaRMMoSaHN), a genome-scale metabolic model of an organism or community that the file does not name: 18 reactions and 10 genes.

reaction | equation | compartment | EC | gene rule | PMID
2-phospho-D-glycerate hydro-lyase (phosphoenolpyruvate-forming) | 2-Phospho-D-glycerate <-> H2O + Phosphoenolpyruvate | cytosol | 4.2.1.11 | BPNJPA_06610 or BPNJPA_13120 | -
D-Fructose-1,6-bisphosphate 1-phosphohydrolase | H2O + D-fructose-1,6-bisphosphate -> Phosphate + D-fructose-6-phosphate | cytosol | 3.1.3.11 | BPNJPA_10420 | -
D-glucose-6-phosphate aldose-ketose-isomerase | D-glucose-6-phosphate <-> D-fructose-6-phosphate | cytosol | 5.3.1.9 | BPNJPA_03435 | -
beta-D-Glucose 6-phosphate ketol-isomerase | beta-D-Glucose 6-phosphate <-> D-fructose-6-phosphate | cytosol | 5.3.1.9 | BPNJPA_03435 | -
D-fructose-1,6-bisphosphate D-glyceraldehyde-3-phosphate-lyase (glycerone-phosphate-forming) | D-fructose-1,6-bisphosphate <-> Glycerone-phosphate + Glyceraldehyde3-phosphate | cytosol | 4.1.2.13, 4.1.2.7 | BPNJPA_01230 or BPNJPA_12325 | -
D-glyceraldehyde-3-phosphate aldose-ketose-isomerase | Glyceraldehyde3-phosphate <-> Glycerone-phosphate | cytosol | 5.3.1.1 | BPNJPA_06125 | -
Sedoheptulose 1,7-bisphosphate D-glyceraldehyde-3-phosphate-lyase | Sedoheptulose 1,7-bisphosphate <-> Glycerone-phosphate + D-Erythrose4-phosphate | cytosol | 4.1.2.13, 4.1.2.7 | BPNJPA_01230 or BPNJPA_12325 | -
D-Fructose 1-phosphate D-glyceraldehyde-3-phosphate-lyase | D-fructose-1-phosphate <-> Glycerone-phosphate + D-Glyceraldehyde | cytosol | 4.1.2.13, 4.1.2.7 | BPNJPA_01230 or BPNJPA_12325 | -
beta-D-fructose-1,6-bisphosphate D-glyceraldehyde-3-phosphate-lyase (glycerone-phosphate-forming) | 1,6-di-O-phosphonato-beta-D-fructofuranose <-> Glycerone-phosphate + Glyceraldehyde3-phosphate | cytosol | 4.1.2.13, 4.1.2.7 | BPNJPA_01230 or BPNJPA_12325 | -
D-Glyceraldehyde-3-phosphate:NAD+ oxidoreductase(phosphorylating) | Phosphate + NAD + Glyceraldehyde3-phosphate <-> H+ + NADH + 1,3-Bisphospho-D-glycerate | cytosol | 1.2.1.12 | BPNJPA_06115 | -
ATP:3-phospho-D-glycerate 1-phosphotransferase | 3-Phosphoglycerate + ATP <-> ADP + 1,3-Bisphospho-D-glycerate | cytosol | 2.7.2.3 | BPNJPA_06120 | -
2,3-bisphospho-D-glycerate 2-phosphohydrolase | H2O + DPG -> Phosphate + 2 H+ + 3-Phosphoglycerate | cytosol | 5.4.2.11, 3.1.3.13 | - | -
2-Phospho-D-glycerate 2,3-phosphomutase | 2-Phospho-D-glycerate <-> 3-Phosphoglycerate | cytosol | 5.4.2.12 | BPNJPA_06155 | -
alpha-D-Glucose 6-phosphate ketol-isomerase | D-glucose-6-phosphate <-> beta-D-Glucose 6-phosphate | cytosol | 5.3.1.9 | BPNJPA_03435 | -
3-Phospho-D-erythronate hydro-lyase | 3-Phospho-D-erythronate <-> H2O + Phosphoenol-4-deoxy-3-tetrulosonate | cytosol | 4.2.1.11 | BPNJPA_06610 or BPNJPA_13120 | -
alpha-D-Glucose 6-phosphate ketol-isomerase | 6-O-phosphonato-alpha-D-glucopyranose <-> 6-O-phosphonato-beta-D-fructofuranose | cytosol | 5.3.1.9 | BPNJPA_03435 | -
beta-D-Fructose 1,6-bisphosphate 1-phosphohydrolase | H2O + 1,6-di-O-phosphonato-beta-D-fructofuranose -> Phosphate + 6-O-phosphonato-beta-D-fructofuranose | cytosol | 3.1.3.11 | BPNJPA_10420 | -
Fructose-bisphosphatase | H2O + 1,6-di-O-phosphonato-beta-D-fructofuranose -> Phosphate + D-fructose-6-phosphate | cytosol | 3.1.3.11 | BPNJPA_10420 | -

Subsystem: gluconeogenesis III